GCA_010669225.1 (dienerlab/2026_strain_course): ethanolamine utilization
Organism: an organism or community that the file does not name
20 reactions and 5 genes.

- NAD + Ethanol ⇌ H+ + NADH + Acetaldehyde in the cytosol. Ethanol:NAD+ oxidoreductase (EC 1.1.1.1), encoded by CP048627_1_224 or CP048627_1_28.
- NAD + CoA + Acetaldehyde ⇌ H+ + NADH + Acetyl-CoA in the cytosol. acetaldehyde:NAD+ oxidoreductase (CoA-acetylating) (EC 1.2.1.10), no gene assigned.
- NAD + Glycerol ⇌ H+ + NADH + D-Glyceraldehyde in the cytosol. Glycerol:NAD+ oxidoreductase (EC 1.1.1.21), encoded by CP048627_1_1204 or CP048627_1_224 or CP048627_1_2456 or CP048627_1_28 or CP048627_1_982.
- NAD + CoA + Butanal ⇌ H+ + NADH + Butyryl-CoA in the cytosol. butanal:NAD+ oxidoreductase (CoA-acylating) (EC 1.2.1.10), no gene assigned.
- NAD + Retinol ⇌ H+ + NADH + Retinal in the cytosol. Retinol:NAD+ oxidoreductase (EC 1.1.1.1), encoded by CP048627_1_224 or CP048627_1_28.
- NADH + Mevaldate → NAD + Mevalonic acid in the cytosol. (R)-Mevalonate:NAD+ oxidoreductase (EC 1.1.1.1), encoded by CP048627_1_224 or CP048627_1_28.
- H+ + NADH + Propanal ⇌ NAD + Optal in the cytosol. Propane-1,3-diol:NAD+ 1-oxidoreductase (EC 1.1.1.202), encoded by CP048627_1_224 or CP048627_1_28.
- NAD + 2-phenylethanol ⇌ H+ + NADH + alpha-Tolualdehyde in the cytosol. Phenylethylalcohol:NAD+ oxidoreductase (EC 1.1.1.1), encoded by CP048627_1_224 or CP048627_1_28.
- NAD + Tyrosol ⇌ H+ + NADH + 4-Hydroxyphenylacetaldehyde in the cytosol. 4-Hydroxyphenylethanol:NAD+ oxidoreductase (EC 1.1.1.1), encoded by CP048627_1_224 or CP048627_1_28.
- NAD + 5beta-Cholestane-3alpha,7alpha,26-triol ⇌ H+ + NADH + 3alpha,7alpha-Dihydroxy-5beta-cholestan-26-al in the cytosol. rxn03282 (EC 1.1.1.1), encoded by CP048627_1_224 or CP048627_1_28.
- NAD + 3,4-Dihydroxyphenylethyleneglycol ⇌ H+ + NADH + 3,4-Dihydroxymandelaldehyde in the cytosol. 3,4-Dihydroxyphenylethyleneglycol:NAD+ oxidoreductase (EC 1.1.1.1), encoded by CP048627_1_224 or CP048627_1_28.
- NAD + Isoamyl alcohol ⇌ H+ + NADH + 3-Methylbutanal in the cytosol. 3-Methylbutanol:NAD(P) oxidoreductase (EC 1.1.1.1), encoded by CP048627_1_224 or CP048627_1_28.
- NAD + 1-Naphthalenemethanol ⇌ H+ + NADH + 1-Naphthaldehyde in the cytosol. 1-hydroxymethylnaphthalene:NAD+ oxidoreductase (EC 1.1.1.1), encoded by CP048627_1_224 or CP048627_1_28.
- NAD + (2-Naphthyl)methanol ⇌ H+ + NADH + 2-Naphthaldehyde in the cytosol. (2-naphthyl)methanol:NAD+ oxidoreductase (EC 1.1.1.1), encoded by CP048627_1_224 or CP048627_1_28.
- H+ + NADH + Chloral hydrate → H2O + NAD + Trichloroethanol in the cytosol. Trichloroethanol:NAD+ oxidoreductase (EC 1.1.1.1), encoded by CP048627_1_224 or CP048627_1_28.
- H+ + NADH + Aldophosphamide ⇌ NAD + Alcophosphamide in the cytosol. alcophosphamide:NAD+ oxidoreductase (EC 1.1.1.1), encoded by CP048627_1_224 or CP048627_1_28.
- NAD + 2-Phenyl-1,3-propanediol monocarbamate ⇌ H+ + NADH + 3-Carbamoyl-2-phenylpropionaldehyde in the cytosol. 2-phenyl-1,3-propanediol monocarbamate:NAD+ oxidoreductase (EC 1.1.1.1), encoded by CP048627_1_224 or CP048627_1_28.
- NAD + 4-Hydroxy-5-phenyltetrahydro-1,3-oxazin-2-one ⇌ H+ + NADH + 5-Phenyl-1,3-oxazinane-2,4-dione in the cytosol. 4-hydroxy-5-phenyltetrahydro-1,3-oxazin-2-one:NAD+ oxidoreductase (EC 1.1.1.1), encoded by CP048627_1_224 or CP048627_1_28.
- NAD + trans-3-Chloro-2-propene-1-ol ⇌ H+ + NADH + 3-Chloroallyl aldehyde in the cytosol. trans-3-Chloro-2-propene-1-ol:NAD+ oxidoreductase (EC 1.1.1.1), encoded by CP048627_1_224 or CP048627_1_28.
- NAD + cis-3-Chloro-2-propene-1-ol ⇌ H+ + NADH + cis-3-Chloroallyl aldehyde in the cytosol. cis-3-Chloro-2-propene-1-ol:NAD+ oxidoreductase (EC 1.1.1.1), encoded by CP048627_1_224 or CP048627_1_28.

Genes: CP048627_1_224, CP048627_1_28, CP048627_1_1204, CP048627_1_2456, CP048627_1_982